Metabolic pathways - Sphingomonas sanxanigenens (part 8 of 9)
KEGG pathway ssan01100
Organism: Sphingomonas sanxanigenens (Prokaryotes > Bacteria > Alphaproteobacteria > Sphingomonas)
Projected from a reference pathway through KEGG orthologs, so not all of it need apply to this organism.

Further reactions
- dGDP <=> dGTP. dGTP + Pyruvate <=> dGDP + Phosphoenolpyruvate (R01858, EC 2.7.1.40). Catalysed by pyruvate kinase: NX02_29095.
- dGDP <=> dGMP. ATP + dGMP <=> ADP + dGDP (R02090, EC 2.7.4.8). Catalysed by guanylate kinase: NX02_27480.
- dCDP <=> dCMP. ATP + dCMP <=> ADP + dCDP (R01665, EC 2.7.4.25). Catalysed by CMP/dCMP kinase: NX02_17890.
- 4-Methyl-2-oxopentanoate <=> L-Leucine. L-Leucine + H2O + NAD+ <=> 4-Methyl-2-oxopentanoate + Ammonia + NADH + H+ (R01088, EC 1.4.1.9). Catalysed by leucine dehydrogenase: NX02_11320.
- Links Enzyme N6-(lipoyl)lysine + 4-Methyl-2-oxopentanoate and [Dihydrolipoyllysine-residue (2-methylpropanoyl)transferase] S-(3-methylbutanoyl)dihydrolipoyllysine. 4-Methyl-2-oxopentanoate + Enzyme N6-(lipoyl)lysine <=> [Dihydrolipoyllysine-residue (2-methylpropanoyl)transferase] S-(3-methylbutanoyl)dihydrolipoyllysine + CO2 (R01702, EC 1.2.4.4). Catalysed by 2-oxoisovalerate dehydrogenase E1 component subunit alpha: NX02_27220; 2-oxoisovalerate dehydrogenase E1 component subunit beta: NX02_27215.
- GDP-mannose <=> GDP-D-mannuronate. GDP-mannose + H2O + 2 NAD+ <=> GDP-D-mannuronate + 2 NADH + 2 H+ (R00880, EC 1.1.1.132). Catalysed by GDP-mannose 6-dehydrogenase: NX02_04640.
- L-Alanine <=> Pyruvate. L-Alanine + NAD+ + H2O <=> Pyruvate + Ammonia + NADH + H+ (R00396, EC 1.4.1.1). Catalysed by alanine dehydrogenase: NX02_07275.
- L-Alanine <=> D-Alanine (R00401, EC 5.1.1.1). Catalysed by alanine racemase: NX02_00045.
- 4-Guanidinobutanoate <=> 4-Aminobutanoate. 4-Guanidinobutanoate + H2O <=> 4-Aminobutanoate + Urea (R01990, EC 3.5.3.7). Catalysed by guanidinobutyrase: NX02_06990, NX02_07030.
- L-Arginine <=> D-Arginine (R00567, EC 5.1.1.10). Catalysed by amino-acid racemase: NX02_26685.
- Indole <=> L-Tryptophan. L-Serine + Indole <=> L-Tryptophan + H2O (R00674, EC 4.2.1.20). Catalysed by tryptophan synthase alpha chain: trpA; tryptophan synthase beta chain: NX02_11660.
- Pyridoxal phosphate <=> Pyridoxamine phosphate. Pyridoxamine phosphate + H2O + Oxygen <=> Pyridoxal phosphate + Ammonia + Hydrogen peroxide (R00277, EC 1.4.3.5). Catalysed by pyridoxamine 5'-phosphate oxidase: NX02_27120.
- D-Glucono-1,5-lactone <=> beta-D-Glucose. beta-D-Glucose + NAD+ <=> D-Glucono-1,5-lactone + NADH + H+ (R01520, EC 1.1.1.47). Catalysed by glucose 1-dehydrogenase: NX02_01155.
- D-Glucono-1,5-lactone <=> beta-D-Glucose. beta-D-Glucose + NADP+ <=> D-Glucono-1,5-lactone + NADPH + H+ (R01521, EC 1.1.1.47). Catalysed by glucose 1-dehydrogenase: NX02_01155.
- D-Gluconic acid <=> 6-Phospho-D-gluconate. ATP + D-Gluconic acid <=> ADP + 6-Phospho-D-gluconate (R01737, EC 2.7.1.12). Catalysed by gluconokinase: NX02_23895.
- 2-Dehydro-3-deoxy-D-gluconate <=> (4S)-4,6-Dihydroxy-2,5-dioxohexanoate. 2-Dehydro-3-deoxy-D-gluconate + NAD+ <=> (4S)-4,6-Dihydroxy-2,5-dioxohexanoate + NADH + H+ (R01542, EC 1.1.1.127). Catalysed by 2-dehydro-3-deoxy-D-gluconate 5-dehydrogenase: NX02_10250, NX02_22825.
- O-Phospho-L-serine <=> L-Cysteine. O-Phospho-L-serine + Hydrogen sulfide <=> L-Cysteine + Orthophosphate (R07274, EC 2.5.1.47). Catalysed by cysteine synthase: NX02_00680, NX02_10665.
- Androstenedione <=> Androsta-1,4-diene-3,17-dione. Androstenedione + Acceptor <=> Androsta-1,4-diene-3,17-dione + Reduced acceptor (R09884, EC 1.3.99.4). Catalysed by 3-oxosteroid 1-dehydrogenase: NX02_07685.
- Androsta-1,4-diene-3,17-dione <=> 9alpha-Hydroxyandrosta-1,4-diene-3,17-dione. Androsta-1,4-diene-3,17-dione + 2 Reduced ferredoxin + 2 H+ + Oxygen <=> 9alpha-Hydroxyandrosta-1,4-diene-3,17-dione + 2 Oxidized ferredoxin + H2O (R09860, EC 1.14.15.30). Catalysed by 3-ketosteroid 9alpha-monooxygenase subunit A: NX02_17130.
- 3-Hydroxy-9,10-secoandrosta-1,3,5(10)-triene-9,17-dione <=> 3,4-Dihydroxy-9,10-secoandrosta-1,3,5(10)-triene-9,17-dione. 3-Hydroxy-9,10-secoandrosta-1,3,5(10)-triene-9,17-dione + Reduced FMN + Oxygen <=> 3,4-Dihydroxy-9,10-secoandrosta-1,3,5(10)-triene-9,17-dione + FMN + H2O (R09819, EC 1.14.14.12). Catalysed by 3-hydroxy-9,10-secoandrosta-1,3,5(10)-triene-9,17-dione monooxygenase: NX02_12720.
- 3,4-Dihydroxy-9,10-secoandrosta-1,3,5(10)-triene-9,17-dione <=> 3-Hydroxy-5,9,17-trioxo-4,5:9,10-disecoandrosta-1(10),2-dien-4-oate. 3,4-Dihydroxy-9,10-secoandrosta-1,3,5(10)-triene-9,17-dione + Oxygen <=> 3-Hydroxy-5,9,17-trioxo-4,5:9,10-disecoandrosta-1(10),2-dien-4-oate (R04597, EC 1.13.11.25). Catalysed by 3,4-dihydroxy-9,10-secoandrosta-1,3,5(10)-triene-9,17-dione 4,5-dioxygenase: NX02_14735.
- 3-Hydroxy-5,9,17-trioxo-4,5:9,10-disecoandrosta-1(10),2-dien-4-oate <=> 3-[(3aS,4S,7aS)-7a-Methyl-1,5-dioxo-octahydro-1H-inden-4-yl]propanoate. 3-Hydroxy-5,9,17-trioxo-4,5:9,10-disecoandrosta-1(10),2-dien-4-oate + H2O <=> 3-[(3aS,4S,7aS)-7a-Methyl-1,5-dioxo-octahydro-1H-inden-4-yl]propanoate + (2Z,4Z)-2-Hydroxyhexa-2,4-dienoate (R09883, EC 3.7.1.17). Catalysed by 4,5:9,10-diseco-3-hydroxy-5,9,17-trioxoandrosta-1(10),2-diene-4-oate hydrolase: NX02_12715.
- 3-[(3aS,4S,7aS)-7a-Methyl-1,5-dioxo-octahydro-1H-inden-4-yl]propanoate <=> 3-[(3aS,4S,7aS)-7a-Methyl-1,5-dioxo-octahydro-1H-inden-4-yl]propanoyl-CoA. ATP + 3-[(3aS,4S,7aS)-7a-Methyl-1,5-dioxo-octahydro-1H-inden-4-yl]propanoate + CoA <=> AMP + Diphosphate + 3-[(3aS,4S,7aS)-7a-Methyl-1,5-dioxo-octahydro-1H-inden-4-yl]propanoyl-CoA (R10769, EC 6.2.1.41). Catalysed by HIP---CoA ligase: NX02_14695.
- Thymine <=> Thymidine. Thymidine + Orthophosphate <=> Thymine + 2-Deoxy-D-ribose 1-phosphate (R01570, EC 2.4.2.4). Catalysed by thymidine phosphorylase: NX02_10930, NX02_p0695.
- Thymidine <=> dTMP. ATP + Thymidine <=> ADP + dTMP (R01567, EC 2.7.1.21). Catalysed by thymidine kinase: NX02_26990.
- dTTP <=> dTMP. dTTP + H2O <=> dTMP + Diphosphate (R11323, EC 3.6.1.9, 3.6.1.-). Catalysed by nucleoside triphosphate diphosphatase: NX02_11070; nucleoside triphosphate pyrophosphatase: NX02_21770, NX02_25430.
- Coenzyme F420 <=> Coenzyme F420-3. ATP + Coenzyme F420 + L-Glutamate <=> ADP + Coenzyme F420-3 + Orthophosphate (R09401, EC 6.3.2.32). Catalysed by gamma-F420-2:alpha-L-glutamate ligase: NX02_01805, NX02_02790.
- 7,8-Diaminononanoate <=> 8-Amino-7-(carboxyamino)nonanoate. 7,8-Diaminononanoate + CO2 <=> 8-Amino-7-(carboxyamino)nonanoate (R12933, EC 6.3.3.3). Catalysed by dethiobiotin synthetase: NX02_05545.
- Pimeloyl-CoA <=> 6-Carboxyhex-2-enoyl-CoA. Pimeloyl-CoA + NAD+ <=> 6-Carboxyhex-2-enoyl-CoA + NADH + H+ (R05311, EC 1.3.1.62). Catalysed by pimeloyl-CoA dehydrogenase large subunit: NX02_17840; pimeloyl-CoA dehydrogenase small subunit: NX02_17835.
- 3-Hydroxypimeloyl-CoA <=> 3-Oxopimeloyl-CoA. 3-Hydroxypimeloyl-CoA + NAD+ <=> 3-Oxopimeloyl-CoA + NADH + H+ (R05305, EC 1.1.1.35). Catalysed by 3-hydroxyacyl-CoA dehydrogenase: NX02_02400, NX02_06395, NX02_11935, NX02_17110, NX02_19125, NX02_20700.
- 3-Oxopimeloyl-CoA <=> Glutaryl-CoA. 3-Oxopimeloyl-CoA + CoA <=> Glutaryl-CoA + Acetyl-CoA (R05586, EC 2.3.1.16). Catalysed by acetyl-CoA acyltransferase: NX02_06335, NX02_14780, NX02_14815, NX02_02395, NX02_11930, NX02_20695.
- Biotin <=> Biotinyl-5'-AMP. ATP + Biotin <=> Diphosphate + Biotinyl-5'-AMP (R01074, EC 6.3.4.15). Catalysed by BirA family transcriptional regulator, biotin operon repressor / biotin---[acetyl-CoA-carboxylase] ligase: NX02_23725.
- Biotinyl-5'-AMP <=> Holo-[carboxylase]. Biotinyl-5'-AMP + Apo-[carboxylase] <=> AMP + Holo-[carboxylase] (R05145, EC 6.3.4.15). Catalysed by BirA family transcriptional regulator, biotin operon repressor / biotin---[acetyl-CoA-carboxylase] ligase: NX02_23725.
- Allantoate <=> (S)-Ureidoglycine. Allantoate + H2O <=> (S)-Ureidoglycine + Ammonia + CO2 (R02423, EC 3.5.3.9). Catalysed by allantoate deiminase: NX02_01485.
- Urea <=> HCO3-. Urea + 2 H2O <=> HCO3- + 2 Ammonia (R13420, EC 3.5.1.5). Catalysed by urease subunit alpha: ureC (NX02_06970); urease subunit beta: NX02_06975; urease subunit gamma: ureA (NX02_06980).
- HCO3- <=> CO2. HCO3- + H+ <=> CO2 + H2O (R10092, EC 4.2.1.1). Catalysed by carbonic anhydrase: NX02_02125, NX02_10345, NX02_20635, NX02_21625.
- (S)-Ureidoglycine <=> Glycine. (S)-Ureidoglycine + Glyoxylate <=> Glycine + Oxalureate (R10908, EC 2.6.1.112). Catalysed by (S)-ureidoglycine---glyoxylate transaminase: NX02_01480.
- Maltose <=> D-Glucose. Maltose + H2O <=> 2 D-Glucose (R00028, EC 3.2.1.20). Catalysed by alpha-glucosidase: NX02_01750.
- Maltose <=> D-Glucose. Amylose + n D-Glucose <=> n Maltose (R05196, EC 2.4.1.25). Catalysed by 4-alpha-glucanotransferase: NX02_08370.
- Tetrahydrobiopterin <=> 4a-Hydroxytetrahydrobiopterin. L-Phenylalanine + Tetrahydrobiopterin + Oxygen <=> L-Tyrosine + 4a-Hydroxytetrahydrobiopterin (R07211, EC 1.14.16.1). Catalysed by phenylalanine-4-hydroxylase: NX02_24435.
- 4a-Hydroxytetrahydrobiopterin <=> Dihydrobiopterin. 4a-Hydroxytetrahydrobiopterin <=> Dihydrobiopterin + H2O (R04734, EC 4.2.1.96). Catalysed by 4a-hydroxytetrahydrobiopterin dehydratase: NX02_23105.
- Tetrahydrobiopterin <=> 7,8-Dihydrobiopterin. Tetrahydrobiopterin + NADP+ <=> 7,8-Dihydrobiopterin + NADPH + H+ (R11765, EC 1.5.1.3). Catalysed by dihydrofolate reductase: NX02_22430.
- Naringenin 7-O-beta-D-glucoside <=> Naringin. Naringin + H2O <=> Naringenin 7-O-beta-D-glucoside + beta-L-Rhamnose (R13064, EC 3.2.1.40). Catalysed by alpha-L-rhamnosidase: NX02_08680.
- Naringenin <=> Naringenin 7-O-beta-D-glucoside. Naringenin 7-O-beta-D-glucoside + H2O <=> Naringenin + beta-D-Glucose (R13081, EC 3.2.1.21). Catalysed by beta-glucosidase: NX02_01225, NX02_01230, NX02_06245, NX02_17245, NX02_18250, NX02_26545, NX02_28705; beta-glucosidase: NX02_18045.
- 1-Hydroxy-1,2-dihydrolycopene <=> 3,4-Dihydroanhydrorhodovibrin. 1-Hydroxy-1,2-dihydrolycopene + S-Adenosyl-L-methionine <=> 3,4-Dihydroanhydrorhodovibrin + S-Adenosyl-L-homocysteine (R07527, EC 2.1.1.210). Catalysed by demethylspheroidene O-methyltransferase: NX02_18460.
- 3,4-Dihydroanhydrorhodovibrin <=> 3',4'-Dihydrorhodovibrin. 3,4-Dihydroanhydrorhodovibrin + H2O <=> 3',4'-Dihydrorhodovibrin (R07528, EC 4.2.1.131). Catalysed by carotenoid 1,2-hydratase: NX02_18470.
- 3',4'-Dihydrorhodovibrin <=> 3,4,3',4'-Tetrahydrospirilloxanthin. 3',4'-Dihydrorhodovibrin + S-Adenosyl-L-methionine <=> 3,4,3',4'-Tetrahydrospirilloxanthin + S-Adenosyl-L-homocysteine (R07529, EC 2.1.1.210). Catalysed by demethylspheroidene O-methyltransferase: NX02_18460.
- (S)-4-Hydroxymandelonitrile <=> Dhurrin. Dhurrin + H2O <=> (S)-4-Hydroxymandelonitrile + beta-D-Glucose (R10035, EC 3.2.1.21). Catalysed by beta-glucosidase: NX02_01225, NX02_01230, NX02_06245, NX02_17245, NX02_18250, NX02_26545, NX02_28705; beta-glucosidase: NX02_18045.
- 3-Dehydrosphinganine <=> Oxidized ceramide. 3-Dehydrosphinganine + Acyl-CoA <=> Oxidized ceramide + CoA (R13552, EC 2.3.1.-). Catalysed by bacterial ceramide synthase: NX02_17815.
- Galactosylceramide <=> Sulfatide. Sulfatide + H2O <=> Galactosylceramide + Sulfate (R04856, EC 3.1.6.1). Catalysed by arylsulfatase: NX02_14915, NX02_22310.
- Reduced FMN <=> FMN. Reduced FMN + NADP+ <=> FMN + NADPH + H+ (R05706, EC 1.5.1.38). Catalysed by FMN reductase: NX02_17240, NX02_20985.
- Reduced FMN <=> Prenylated FMNH2. Dimethylallyl phosphate + Reduced FMN <=> Prenylated FMNH2 + Orthophosphate (R11225, EC 2.5.1.129). Catalysed by flavin prenyltransferase: NX02_15050.
- 2-Hydroxy-5-carboxymethylmuconate semialdehyde <=> 5-Carboxymethyl-2-hydroxymuconate. 2-Hydroxy-5-carboxymethylmuconate semialdehyde + NADP+ + H2O <=> 5-Carboxymethyl-2-hydroxymuconate + NADPH + H+ (R04419, EC 1.1.1.312). Catalysed by 2-hydroxy-4-carboxymuconate semialdehyde hemiacetal dehydrogenase: NX02_17495.
- Methylamine <=> Formaldehyde. Methylamine + H2O + 2 Amicyanin <=> Formaldehyde + Ammonia + 2 Reduced amicyanin + 2 H+ (R00606, EC 1.4.9.1). Catalysed by quinohemoprotein amine dehydrogenase: NX02_15530; methylamine dehydrogenase light chain: NX02_15540; methylamine dehydrogenase heavy chain: NX02_15555.
- S-(Hydroxymethyl)glutathione <=> S-Formylglutathione. S-(Hydroxymethyl)glutathione + NAD+ <=> S-Formylglutathione + NADH + H+ (R06983, EC 1.1.1.284). Catalysed by S-(hydroxymethyl)glutathione dehydrogenase / alcohol dehydrogenase: NX02_01665, NX02_17855.
- S-Formylglutathione <=> Formate. S-Formylglutathione + H2O <=> Formate + Glutathione (R00527, EC 3.1.2.12). Catalysed by S-formylglutathione hydrolase: NX02_01670.
- Methylamine <=> N-Methyl-L-glutamate. Methylamine + L-Glutamate <=> Ammonia + N-Methyl-L-glutamate (R01586, EC 2.1.1.21). Catalysed by methylamine---glutamate N-methyltransferase subunit A: NX02_15595; methylamine---glutamate N-methyltransferase subunit B: NX02_15590; methylamine---glutamate N-methyltransferase subunit C: NX02_15585.
- N-Methyl-L-glutamate <=> Formaldehyde. N-Methyl-L-glutamate + Acceptor + H2O <=> L-Glutamate + Formaldehyde + Reduced acceptor (R00609, EC 1.5.99.5). Catalysed by methylglutamate dehydrogenase subunit A: NX02_15625; methylglutamate dehydrogenase subunit B: NX02_15630; methylglutamate dehydrogenase subunit C: NX02_15635; methylglutamate dehydrogenase subunit D: NX02_15640.
- Trimethylamine N-oxide <=> Dimethylamine. Trimethylamine N-oxide <=> Dimethylamine + Formaldehyde (R02512, EC 4.1.2.32). Catalysed by trimethylamine-oxide aldolase: NX02_15605.
- Trimethylamine <=> Trimethylamine N-oxide. Trimethylamine + NADPH + H+ + Oxygen <=> Trimethylamine N-oxide + NADP+ + H2O (R05623, EC 1.14.13.148). Catalysed by trimethylamine monooxygenase: NX02_15600.
- D-Galactaro-1,4-lactone <=> 5-Dehydro-4-deoxy-D-glucarate (R10847, EC 5.5.1.27). Catalysed by D-galactarolactone cycloisomerase: NX02_16030.
- Molybdoenzyme molybdenum cofactor <=> Guanylyl molybdenum cofactor. Molybdoenzyme molybdenum cofactor + GTP <=> Guanylyl molybdenum cofactor + Diphosphate (R11581, EC 2.7.7.77). Catalysed by molybdenum cofactor guanylyltransferase: NX02_01680.
- Molybdoenzyme molybdenum cofactor <=> Cytidylyl molybdenum cofactor. Molybdoenzyme molybdenum cofactor + CTP <=> Cytidylyl molybdenum cofactor + Diphosphate (R11582, EC 2.7.7.76). Catalysed by molybdenum cofactor cytidylyltransferase: NX02_00385.
- Ureidoacrylate <=> Aminoacrylate. Ureidoacrylate + H2O <=> Aminoacrylate + Carbamate (R09980, EC 3.5.1.110). Catalysed by ureidoacrylate peracid hydrolase: NX02_15985, NX02_23380.
- 5-Oxoproline <=> L-Glutamate. ATP + 5-Oxoproline + 2 H2O <=> ADP + Orthophosphate + L-Glutamate (R00251, EC 3.5.2.9). Catalysed by 5-oxoprolinase (ATP-hydrolysing): NX02_01160.
- Propanoate <=> Propanoyl-CoA. ATP + Propanoate + CoA <=> ADP + Orthophosphate + Propanoyl-CoA (R00920, EC 6.2.1.13). Catalysed by acetate---CoA ligase (ADP-forming): NX02_02985.
- Propanoate <=> Propanoyl-CoA. ATP + Propanoate + CoA <=> AMP + Diphosphate + Propanoyl-CoA (R00925, EC 6.2.1.1). Catalysed by acetyl-CoA synthetase: NX02_10680.
- Propanoate <=> Propanoyl phosphate. ATP + Propanoate <=> ADP + Propanoyl phosphate (R01353, EC 2.7.2.1). Catalysed by acetate kinase: NX02_02290, NX02_02720, NX02_09255, NX02_09565, NX02_20860, NX02_p1070.
- D-Tagatose 6-phosphate <=> D-Tagatose 1,6-bisphosphate. D-Tagatose 6-phosphate + ATP <=> D-Tagatose 1,6-bisphosphate + ADP (R03236, EC 2.7.1.11). Catalysed by 6-phosphofructokinase 2: NX02_01925, NX02_09460.
- D-Tagatose 6-phosphate <=> D-Tagatose 1,6-bisphosphate. CTP + D-Tagatose 6-phosphate <=> CDP + D-Tagatose 1,6-bisphosphate (R03237, EC 2.7.1.11). Catalysed by 6-phosphofructokinase 2: NX02_01925, NX02_09460.
- D-Tagatose 6-phosphate <=> D-Tagatose 1,6-bisphosphate. UTP + D-Tagatose 6-phosphate <=> UDP + D-Tagatose 1,6-bisphosphate (R03238, EC 2.7.1.11). Catalysed by 6-phosphofructokinase 2: NX02_01925, NX02_09460.
- D-Tagatose 6-phosphate <=> D-Tagatose 1,6-bisphosphate. ITP + D-Tagatose 6-phosphate <=> IDP + D-Tagatose 1,6-bisphosphate (R03239, EC 2.7.1.11). Catalysed by 6-phosphofructokinase 2: NX02_01925, NX02_09460.
- myo-Inositol 4-phosphate <=> myo-Inositol. myo-Inositol 4-phosphate + H2O <=> myo-Inositol + Orthophosphate (R01186, EC 3.1.3.25). Catalysed by myo-inositol-1(or 4)-monophosphatase: NX02_02000, NX02_23815, NX02_25215.
- Agmatine <=> N-Carbamoylputrescine. Agmatine + H2O <=> N-Carbamoylputrescine + Ammonia (R01416, EC 3.5.3.12). Catalysed by agmatine deiminase: NX02_29615.
- N-Carbamoylputrescine <=> Putrescine. N-Carbamoylputrescine + H2O <=> Putrescine + CO2 + Ammonia (R01152, EC 3.5.1.53). Catalysed by N-carbamoylputrescine amidase: NX02_29610.
- 4-Aminobutyraldehyde <=> 4-Aminobutanoate. 4-Aminobutyraldehyde + NADP+ + H2O <=> 4-Aminobutanoate + NADPH + H+ (R01986, EC 1.2.1.3). Catalysed by aldehyde dehydrogenase (NAD+): NX02_02480, NX02_22645.
- 4-Aminobutyraldehyde <=> 4-Aminobutanoate. 4-Aminobutyraldehyde + NAD+ + H2O <=> 4-Aminobutanoate + NADH + H+ (R02549, EC 1.2.1.3). Catalysed by aldehyde dehydrogenase (NAD+): NX02_02480, NX02_22645.
- 3,4-Dihydroxymandelaldehyde <=> 3,4-Dihydroxyphenylethyleneglycol. 3,4-Dihydroxyphenylethyleneglycol + NAD+ <=> 3,4-Dihydroxymandelaldehyde + NADH + H+ (R04880, EC 1.1.1.1). Catalysed by S-(hydroxymethyl)glutathione dehydrogenase / alcohol dehydrogenase: NX02_01665, NX02_17855; alcohol dehydrogenase, propanol-preferring: NX02_01850, NX02_02220, NX02_05995, NX02_09375, NX02_09395, NX02_p0855, NX02_p1200, NX02_p1305.
- Creatinine <=> Creatine. Creatinine + H2O <=> Creatine (R01884, EC 3.5.2.10). Catalysed by creatinine amidohydrolase: NX02_16975.
- Creatinine <=> N-Methylhydantoin. Creatinine + H2O <=> N-Methylhydantoin + Ammonia (R02922, EC 3.5.4.21). Catalysed by cytosine/creatinine deaminase: NX02_10335.
- N-Methylhydantoin <=> N-Carbamoylsarcosine. ATP + N-Methylhydantoin + 2 H2O <=> ADP + Orthophosphate + N-Carbamoylsarcosine (R03187, EC 3.5.2.14). Catalysed by N-methylhydantoinase B: NX02_07390.
- L-Glutamate 5-semialdehyde <=> L-Glutamate. L-Glutamate 5-semialdehyde + NAD+ + H2O <=> L-Glutamate + NADH + H+ (R00245, EC 1.2.1.88). Catalysed by RHH-type transcriptional regulator, proline utilization regulon repressor / proline dehydrogenase / delta 1-pyrroline-5-carboxylate dehydrogenase: NX02_27245.
- 3'-Phosphoadenylyl sulfate <=> Adenylyl sulfate. 3'-Phosphoadenylyl sulfate + H2O <=> Adenylyl sulfate + Orthophosphate (R00508, EC 3.1.3.7). Catalysed by 3'(2'), 5'-bisphosphate nucleotidase: NX02_12630.
- Parapyruvate <=> Pyruvate. Parapyruvate <=> 2 Pyruvate (R00008, EC 4.1.3.17). Catalysed by 4-hydroxy-4-methyl-2-oxoglutarate aldolase: NX02_17525.
- D-Galactose <=> D-Galactono-1,4-lactone. D-Galactose + NAD+ <=> D-Galactono-1,4-lactone + NADH + H+ (R01094, EC 1.1.1.48). Catalysed by D-galactose 1-dehydrogenase: NX02_07110, NX02_12675.
- D-Galactose <=> D-Galactono-1,4-lactone. D-Galactose + NADP+ <=> D-Galactono-1,4-lactone + NADPH + H+ (R01097, EC 1.1.1.48). Catalysed by D-galactose 1-dehydrogenase: NX02_07110, NX02_12675.
- Arabinan <=> L-Arabinose. Arabinan + H2O <=> Arabinan + L-Arabinose (R01762, EC 3.2.1.55). Catalysed by alpha-L-arabinofuranosidase: NX02_06495, NX02_07545, NX02_12670.
- Lactose <=> alpha-D-Glucose + D-Galactose. Lactose + H2O <=> alpha-D-Glucose + D-Galactose (R01678, EC 3.2.1.23). Catalysed by beta-galactosidase: NX02_03910, NX02_04685, NX02_15260.
- Raffinose <=> Sucrose. Raffinose + H2O <=> D-Galactose + Sucrose (R01103, EC 3.2.1.22). Catalysed by alpha-galactosidase: NX02_07590.
- Melibiose <=> D-Glucose. Melibiose + H2O <=> D-Galactose + D-Glucose (R01101, EC 3.2.1.22). Catalysed by alpha-galactosidase: NX02_07590.
- D-Gal alpha 1->6D-Gal alpha 1->6D-Glucose <=> D-Galactose. D-Gal alpha 1->6D-Gal alpha 1->6D-Glucose + H2O <=> D-Galactose + Melibiose (R05549, EC 3.2.1.22). Catalysed by alpha-galactosidase: NX02_07590.
- Raffinose <=> Stachyose. Stachyose + H2O <=> Raffinose + D-Galactose (R03634, EC 3.2.1.22). Catalysed by alpha-galactosidase: NX02_07590.
- sn-Glycerol 3-phosphate <=> Glycerone phosphate. sn-Glycerol 3-phosphate + NAD+ <=> Glycerone phosphate + NADH + H+ (R00842, EC 1.1.1.94). Catalysed by glycerol-3-phosphate dehydrogenase (NAD(P)+): NX02_25890.
- sn-Glycerol 3-phosphate <=> Glycerone phosphate. sn-Glycerol 3-phosphate + NADP+ <=> Glycerone phosphate + NADPH + H+ (R00844, EC 1.1.1.94). Catalysed by glycerol-3-phosphate dehydrogenase (NAD(P)+): NX02_25890.
- sn-Glycerol 3-phosphate <=> Glycerol. ATP + Glycerol <=> ADP + sn-Glycerol 3-phosphate (R00847, EC 2.7.1.30). Catalysed by glycerol kinase: NX02_02655, NX02_07290, NX02_20255.
- sn-Glycerol 3-phosphate <=> Glycerone phosphate. sn-Glycerol 3-phosphate + FAD <=> Glycerone phosphate + FADH2 (R00848, EC 1.1.5.3). Catalysed by glycerol-3-phosphate dehydrogenase: NX02_02645.
- sn-Glycerol 3-phosphate <=> 1-Acyl-sn-glycerol 3-phosphate. Acyl phosphate + sn-Glycerol 3-phosphate <=> 1-Acyl-sn-glycerol 3-phosphate + Orthophosphate (R12241, EC 2.3.1.275). Catalysed by acyl phosphate:glycerol-3-phosphate acyltransferase: NX02_29710.
- 1-Organyl-2-lyso-sn-glycero-3-phosphocholine <=> 1-Radyl-2-acyl-sn-glycero-3-phosphocholine. 1-Radyl-2-acyl-sn-glycero-3-phosphocholine + H2O <=> 1-Organyl-2-lyso-sn-glycero-3-phosphocholine + Carboxylate (R07387, EC 3.1.1.4). Catalysed by phospholipase A1/A2: NX02_02280, NX02_02710, NX02_09160, NX02_14235, NX02_20870.
- 3-(Methylthio)propanoate <=> 1,2-Dihydroxy-5-(methylthio)pent-1-en-3-one. 1,2-Dihydroxy-5-(methylthio)pent-1-en-3-one + Oxygen <=> 3-(Methylthio)propanoate + Formate + CO (R07363, EC 1.13.11.53). Catalysed by 1,2-dihydroxy-3-keto-5-methylthiopentene dioxygenase: NX02_24545.
- Phytic acid <=> D-myo-Inositol 1,2,4,5,6-pentakisphosphate. Phytic acid + H2O <=> D-myo-Inositol 1,2,4,5,6-pentakisphosphate + Orthophosphate (R03371, EC 3.1.3.8). Catalysed by 3-phytase: NX02_14655.
- Lactosylceramide <=> Globotriaosylceramide. H2O + Globotriaosylceramide <=> D-Galactose + Lactosylceramide (R05961, EC 3.2.1.22). Catalysed by alpha-galactosidase: NX02_07590.
- 4-(4-Deoxy-alpha-D-gluc-4-enuronosyl)-D-galacturonate <=> 5-Dehydro-4-deoxy-D-glucuronate. 4-(4-Deoxy-alpha-D-gluc-4-enuronosyl)-D-galacturonate <=> 2 5-Dehydro-4-deoxy-D-glucuronate (R04382, EC 4.2.2.6). Catalysed by oligogalacturonide lyase: NX02_05700, NX02_22685.
- 5-Dehydro-4-deoxy-D-glucuronate <=> (4S)-4,6-Dihydroxy-2,5-dioxohexanoate (R04383, EC 5.3.1.17). Catalysed by 4-deoxy-L-threo-5-hexosulose-uronate ketol-isomerase: NX02_10245, NX02_15245.
- Digalacturonate <=> 4-Deoxy-L-threo-hex-4-enopyranuronate. Digalacturonate <=> 4-Deoxy-L-threo-hex-4-enopyranuronate + D-Galacturonate (R13198, EC 4.2.2.6). Catalysed by oligogalacturonide lyase: NX02_05700, NX02_22685.
- Ethanolamine <=> Acetaldehyde. Ethanolamine <=> Acetaldehyde + Ammonia (R00749, EC 4.3.1.7). Catalysed by ethanolamine ammonia-lyase large subunit: NX02_08125; ethanolamine ammonia-lyase small subunit: NX02_08130.
- CDP-diacylglycerol <=> Phosphatidylglycerophosphate. CDP-diacylglycerol + sn-Glycerol 3-phosphate <=> CMP + Phosphatidylglycerophosphate (R01801, EC 2.7.8.5). Catalysed by CDP-diacylglycerol---glycerol-3-phosphate 3-phosphatidyltransferase: NX02_10455.
- Cardiolipin <=> Phosphatidylglycerol. 2 Phosphatidylglycerol <=> Cardiolipin + Glycerol (R07390, EC 2.7.8.-). Catalysed by cardiolipin synthase A/B: NX02_16465, NX02_26475, NX02_p0410.
- D-Glucose 6-phosphate <=> D-Glucose. ATP + D-Glucose <=> ADP + D-Glucose 6-phosphate (R00299, EC 2.7.1.2). Catalysed by glucokinase: NX02_03280.
- D-Glucose 6-phosphate <=> D-Fructose 6-phosphate (R00771, EC 5.3.1.9). Catalysed by glucose-6-phosphate isomerase: NX02_13330; transaldolase / glucose-6-phosphate isomerase: NX02_p0185, NX02_p1100.
- Lactosylceramide <=> Glucosylceramide. Lactosylceramide + H2O <=> Glucosylceramide + D-Galactose (R03355, EC 3.2.1.23). Catalysed by beta-galactosidase: NX02_03910, NX02_04685, NX02_15260.
- Glutathione <=> Cys-Gly. Glutathione + H2O <=> Cys-Gly + L-Glutamate (R00494, EC 3.4.19.13). Catalysed by gamma-glutamyltranspeptidase / glutathione hydrolase: NX02_11345, NX02_18895, NX02_19025, NX02_24665.
- Cys-Gly <=> Glycine + L-Cysteine. Cys-Gly + H2O <=> L-Cysteine + Glycine (R00899, EC 3.4.11.1, 3.4.11.2). Catalysed by leucyl aminopeptidase: NX02_11050, NX02_12335; aminopeptidase N: NX02_26025.
- Glutathione <=> (5-L-Glutamyl)-L-amino acid. Glutathione + L-Amino acid <=> Cys-Gly + (5-L-Glutamyl)-L-amino acid (R01262, EC 2.3.2.2). Catalysed by gamma-glutamyltranspeptidase / glutathione hydrolase: NX02_11345, NX02_18895, NX02_19025, NX02_24665.
- Glutathione <=> R-S-Glutathione. RX + Glutathione <=> Halide + R-S-Glutathione (R03522, EC 2.5.1.18). Catalysed by glutathione S-transferase: NX02_00850, NX02_02765, NX02_05760, NX02_06800, NX02_07160, NX02_13145, NX02_13805, NX02_14200, NX02_21180, NX02_23665, NX02_27925, NX02_28605, NX02_29540.
- R-S-Glutathione <=> R-S-Cysteinylglycine. R-S-Glutathione + H2O <=> R-S-Cysteinylglycine + L-Glutamate (R03916, EC 2.3.2.2). Catalysed by gamma-glutamyltranspeptidase / glutathione hydrolase: NX02_11345, NX02_18895, NX02_19025, NX02_24665.
- R-S-Cysteinylglycine <=> S-Substituted L-cysteine. R-S-Cysteinylglycine + H2O <=> S-Substituted L-cysteine + Glycine (R04951, EC 3.4.11.1, 3.4.11.2). Catalysed by leucyl aminopeptidase: NX02_11050, NX02_12335; aminopeptidase N: NX02_26025.
- Glutathione disulfide <=> Glutathione. 2 Glutathione + NADP+ <=> Glutathione disulfide + NADPH + H+ (R00115, EC 1.8.1.7). Catalysed by glutathione reductase (NADPH): NX02_13325.
- Glutathione disulfide <=> Glutathione. Hydrogen peroxide + 2 Glutathione <=> Glutathione disulfide + 2 H2O (R00274, EC 1.11.1.9). Catalysed by glutathione peroxidase: NX02_04780, btuE (NX02_27855).
- Glutathione disulfide <=> Glutathione. 2 Glutathione + ROOH <=> Glutathione disulfide + H2O + ROH (R12578, EC 1.11.1.27). Catalysed by glutaredoxin/glutathione-dependent peroxiredoxin: NX02_13515.
- L-Fucose <=> L-Fucono-1,5-lactone. L-Fucose + NAD+ <=> L-Fucono-1,5-lactone + NADH + H+ (R08926, EC 1.1.1.122). Catalysed by D-threo-aldose 1-dehydrogenase: NX02_08650, NX02_17655.
- L-Fucono-1,5-lactone <=> L-Fuconate. L-Fucono-1,5-lactone + H2O <=> L-Fuconate (R10689, EC 3.1.1.120). Catalysed by L-fucono-1,5-lactonase: NX02_08655.
- Nitroalkane <=> Nitrite. Ethylnitronate + Oxygen + Reduced FMN <=> Acetaldehyde + Nitrite + FMN + H2O (R00025, EC 1.13.12.16). Catalysed by nitronate monooxygenase: NX02_02410, NX02_10445, NX02_24495.
- Peptide <=> L-Proline. Peptide + H2O <=> L-Proline + Peptide (R00135, EC 3.4.11.5). Catalysed by proline iminopeptidase: NX02_05245.
- (R)-Malate <=> Pyruvate. (R)-Malate + NAD+ <=> Pyruvate + CO2 + NADH + H+ (R00215, EC 1.1.1.83). Catalysed by tartrate dehydrogenase/decarboxylase / D-malate dehydrogenase: NX02_18760.
- 4-Carboxy-4-hydroxy-2-oxoadipate <=> Oxaloacetate. 4-Carboxy-4-hydroxy-2-oxoadipate <=> Oxaloacetate + Pyruvate (R00350, EC 4.1.3.17). Catalysed by 4-hydroxy-4-methyl-2-oxoglutarate aldolase: NX02_17525.
- 4-Hydroxy-2-oxoglutarate <=> Glyoxylate. 4-Hydroxy-2-oxoglutarate <=> Pyruvate + Glyoxylate (R00470, EC 4.1.3.42). Catalysed by 2-dehydro-3-deoxyphosphogluconate aldolase / (4S)-4-hydroxy-2-oxoglutarate aldolase: NX02_03285.
- L-Asparagine <=> L-Aspartate. L-Asparagine + H2O <=> L-Aspartate + Ammonia (R00485, EC 3.5.1.1). Catalysed by L-asparaginase: NX02_18940; L-asparaginase / beta-aspartyl-peptidase: NX02_28965.
- Nitrile <=> Ammonia. Nitrile + 2 H2O <=> Carboxylate + Ammonia (R00540, EC 3.5.5.1). Catalysed by nitrilase: NX02_11400.
- L-Asparagine <=> L-Aspartate. ATP + L-Aspartate + L-Glutamine + H2O <=> AMP + Diphosphate + L-Asparagine + L-Glutamate (R00578, EC 6.3.5.4). Catalysed by asparagine synthase (glutamine-hydrolysing): NX02_13290, NX02_19550.
- ITP <=> IMP. ITP + H2O <=> IMP + Diphosphate (R00720, EC 3.6.1.66). Catalysed by XTP/dITP diphosphohydrolase: NX02_11090; nucleoside triphosphate diphosphatase: NX02_11070.
- ITP <=> IDP. ATP + IDP <=> ADP + ITP (R00722, EC 2.7.4.6). Catalysed by nucleoside-diphosphate kinase: NX02_12325.
- Ethanol <=> Acetaldehyde. Ethanol + NAD+ <=> Acetaldehyde + NADH + H+ (R00754, EC 1.1.1.1). Catalysed by S-(hydroxymethyl)glutathione dehydrogenase / alcohol dehydrogenase: NX02_01665, NX02_17855; alcohol dehydrogenase, propanol-preferring: NX02_01850, NX02_02220, NX02_05995, NX02_09375, NX02_09395, NX02_p0855, NX02_p1200, NX02_p1305.
- Dolichyl phosphate D-mannose <=> GDP-mannose + Dolichyl phosphate. GDP-mannose + Dolichyl phosphate <=> GDP + Dolichyl phosphate D-mannose (R01009, EC 2.4.1.83). Catalysed by dolichol-phosphate mannosyltransferase: NX02_08890.
- D-Ribose <=> D-Ribose 5-phosphate. ATP + D-Ribose <=> ADP + D-Ribose 5-phosphate (R01051, EC 2.7.1.15). Catalysed by ribokinase: NX02_15975, NX02_20805.
- ADP-ribose <=> D-Ribose 5-phosphate. ADP-ribose + H2O <=> AMP + D-Ribose 5-phosphate (R01054, EC 3.6.1.13, 3.6.1.-). Catalysed by ADP-ribose diphosphatase: NX02_00895.
- Butanal <=> Butanoyl-CoA. Butanal + CoA + NAD+ <=> Butanoyl-CoA + NADH + H+ (R01172, EC 1.2.1.10). Catalysed by acetaldehyde dehydrogenase: NX02_12705, NX02_19000.
- Acyl-[acyl-carrier protein] <=> trans-2,3-Dehydroacyl-[acyl-carrier protein]. Acyl-[acyl-carrier protein] + NADP+ <=> trans-2,3-Dehydroacyl-[acyl-carrier protein] + NADPH + H+ (R01404, EC 1.3.1.10). Catalysed by enoyl-[acyl-carrier protein] reductase I: NX02_02285, NX02_02715, NX02_09570, NX02_20865, NX02_27450.
- 5-Methylcytosine <=> Thymine. 5-Methylcytosine + H2O <=> Thymine + Ammonia (R01411, EC 3.5.4.1). Catalysed by cytosine/creatinine deaminase: NX02_10335.
